Path2Models BMID000000141538: Arginine and proline metabolism
Organism: Marinobacter aquaeolei (strain ATCC 700491 / DSM 11845 / VT8)
57 reactions and 97 genes.
The model assigns no subsystems; reactions are grouped by the KEGG pathway of their KEGG reaction, so a group may be only a fragment of its pathway. Arrows are two-way because the pipeline did not curate directions.

reaction | equation | compartment | EC | gene rule | PMID
MNXR5297_i: Urea amidohydrolase | 2 H(+) + urea + H2O ⇌ CO(2) + 2 NH4(+) | intracellular | 3.5.1.5 | Maqu_2993 or Maqu_2994 or Maqu_2995 or MetaCyc_GHYZ_3052_MONOMER or MetaCyc_GHYZ_3053_MONOMER or MetaCyc_GHYZ_3054_MONOMER | -
MNXR484_i: S-adenosyl-L-methionine carboxy-lyase [(5-deoxy-5-adenosyl)(3-aminopropyl)methylsulfonium-forming] | H(+) + S-adenosyl-L-methionine ⇌ CO(2) + S-adenosylmethioninaminium | intracellular | 4.1.1.50 | Maqu_3552 or MetaCyc_GHYZ_3614_MONOMER | -
MNXR4892_i: S-adenosylmethioninamine:putrescine 3-aminopropyltransferase | H(+) + spermidine(3+) + 5'-S-methyl-5'-thioadenosine ⇌ putrescine + S-adenosylmethioninaminium | intracellular | 2.5.1.16 | Maqu_0521 or Maqu_2514 or MetaCyc_GHYZ_2965_MONOMER or MetaCyc_GHYZ_524_MONOMER | -
MNXR4895_i: S-adenosylmethioninamine:spermidine 3-aminopropyltransferase | H(+) + 5'-S-methyl-5'-thioadenosine + spermine(4+) ⇌ spermidine(3+) + S-adenosylmethioninaminium | intracellular | 2.5.1.16, 2.5.1.22 | Maqu_0521 or Maqu_2514 | -
MNXR6619_i: N-Carbamoylputrescine amidohydrolase | 2 H(+) + N-carbamoylputrescinium(1+) + H2O ⇌ putrescine + CO(2) + NH4(+) | intracellular | 3.5.1.53 | Maqu_1751 | -
MNXR778_i: L-arginine carboxy-lyase (agmatine-forming) | H(+) + L-argininium(1+) ⇌ CO(2) + agmatinium(2+) | intracellular | 4.1.1.19 | Maqu_0520 or MetaCyc_GHYZ_523_MONOMER | -
MNXR6639_i: Agmatine iminohydrolase | H2O + agmatinium(2+) ⇌ N-carbamoylputrescinium(1+) + NH4(+) | intracellular | 3.5.3.12 | Maqu_1750 | -
MNXR32818_i: L-glutamate:NAD+ oxidoreductase (deaminating) | H2O + NAD(+) + L-glutamate ⇌ H(+) + NADH(2-) + NH4(+) + 2-oxoglutarate | intracellular | 1.4.1.2, 1.4.1.3, 1.4.1.4 | Maqu_1944 or Maqu_0302 or Maqu_0834 or Maqu_0835 or Maqu_1032 or Maqu_3500 or MetaCyc_GHYZ_1986_MONOMER | -
MNXR33333_i: L-Glutamate:NADP+ oxidoreductase (deaminating) | H2O + NADP(+) + L-glutamate ⇌ H(+) + NH4(+) + 2-oxoglutarate + NADPH | intracellular | 1.4.1.13, 1.4.1.2, 1.4.1.3, 1.4.1.4 | Maqu_0302 or Maqu_0834 or Maqu_0835 or Maqu_1032 or Maqu_1944 or Maqu_3500 or MetaCyc_GHYZ_304_MONOMER or MetaCyc_GHYZ_848_MONOMER or MetaCyc_GHYZ_849_MONOMER | -
MNXR30610_i: N2-Acetyl-L-ornithine:2-oxoglutarate aminotransferase | 2-oxoglutarate + N(2)-acetyl-L-ornithine zwitterion ⇌ 2-acetamido-5-oxopentanoate + L-glutamate | intracellular | 2.6.1.11 | Maqu_2210 or Maqu_3319 or MetaCyc_GHYZ_3379_MONOMER or MetaCyc_GHYZ_2258_MONOMER | -
MNXR571_i: N-acetyl-L-glutamate-5-semialdehyde:NADP+ 5-oxidoreductase (phosphrylating) | H(+) + N-acetyl-L-gamma-glutamyl phosphate(3-) + NADPH ⇌ 2-acetamido-5-oxopentanoate + NADP(+) + phosphate | intracellular | 1.2.1.38 | Maqu_0691 or MetaCyc_GHYZ_695_MONOMER | -
MNXR32829_i: (S)-1-pyrroline-5-carboxylate:NADP+ oxidoreductase | 2 H2O + (S)-1-pyrroline-5-carboxylate + NADP(+) ⇌ H(+) + NADPH + L-glutamate | intracellular | 1.5.1.12 | Maqu_2049 or MetaCyc_GHYZ_2096_MONOMER | -
MNXR32767_i: L-Glutamate:ammonia ligase (ADP-forming) | H(+) + L-glutamine zwitterion + ADP + phosphate ⇌ NH4(+) + ATP + L-glutamate | intracellular | 6.3.1.2 | Maqu_0769 or MetaCyc_GHYZ_783_MONOMER | -
MNXR32068_i: (S)-1-pyrroline-5-carboxylate:NAD+ oxidoreductase | 2 H2O + (S)-1-pyrroline-5-carboxylate + NAD(+) ⇌ H(+) + NADH(2-) + L-glutamate | intracellular | 1.5.1.-, 1.5.1.12 | Maqu_2049 | -
MNXR30582_i: acetyl-CoA:L-glutamate N-acetyltransferase | H(+) + CoA + N-acetyl-L-glutamate(2-) ⇌ acetyl-CoA(4-) + L-glutamate | intracellular | 2.1.4.1, 2.3.1.1 | Maqu_2442 or Maqu_3557 or MetaCyc_GHYZ_3619_MONOMER | -
MNXR33559_i: N2-Acetyl-L-ornithine:L-glutamate N-acetyltransferase | L-ornithinium(1+) + N-acetyl-L-glutamate(2-) ⇌ N(2)-acetyl-L-ornithine zwitterion + L-glutamate | intracellular | 2.3.1.35 | Maqu_2442 or Maqu_3558 or MetaCyc_GHYZ_2493_MONOMER | -
MNXR437_i: N2-Acetyl-L-ornithine amidohydrolase | H2O + N(2)-acetyl-L-ornithine zwitterion ⇌ L-ornithinium(1+) + acetate | intracellular | 3.5.1.14, 3.5.1.16 | Maqu_3558 or Maqu_2442 or MetaCyc_GHYZ_3620_MONOMER | -
MNXR3986_i: L-ornithine carboxy-lyase (putrescine-forming) | H(+) + L-ornithinium(1+) ⇌ putrescine + CO(2) | intracellular | 4.1.1.17 | Maqu_0077 or MetaCyc_GHYZ_78_MONOMER | -
MNXR4763_i: N2-succinyl-L-arginine iminohydrolase (decarboxylating) | 2 H(+) + N(2)-(3-carboxylatopropionyl)-L-arginine(1-) + 2 H2O ⇌ N(2)-succinyl-L-ornithinate(1-) + CO(2) + 2 NH4(+) | intracellular | 2.6.1.69, 3.5.3.23 | Maqu_3315 or MetaCyc_GHYZ_3375_MONOMER | -
MNXR1064_i: ATP:carbamate phosphotransferase | 2 H(+) + carbamoyl phosphate(2-) + ADP ⇌ CO(2) + NH4(+) + ATP | intracellular | 2.7.2.2 | - | -
MNXR681_i: urea-1-carboxylate amidohydrolase | 3 H(+) + urea-1-carboxylate + H2O ⇌ 2 CO(2) + 2 NH4(+) | intracellular | 3.5.1.54 | MetaCyc_GHYZ_1529_MONOMER or MetaCyc_GHYZ_1530_MONOMER | -
MNXR6370_i: Carbon-dioxide:ammonia ligase (ADP-forming,carbamate-phosphorylating) | 3 H(+) + carbamoyl phosphate(2-) + 2 ADP + phosphate ⇌ CO(2) + NH4(+) + H2O + 2 ATP | intracellular | 6.3.4.16 | MetaCyc_GHYZ_2173_MONOMER or MetaCyc_GHYZ_2654_MONOMER or MetaCyc_GHYZ_2866_MONOMER | -
MNXR55041_i: 4-Guanidinobutanamide amidohydrolase | H2O + 4-guanidiniumylbutanamide(1+) ⇌ 4-guanidinobutanoic acid zwitterion + NH4(+) | intracellular | 3.5.1.4 | Maqu_0245 or Maqu_2108 or Maqu_3862 or MetaCyc_GHYZ_247_MONOMER or MetaCyc_GHYZ_2156_MONOMER or MetaCyc_GHYZ_2789_MONOMER or MetaCyc_GHYZ_3924_MONOMER | -
MNXR32746_i: L-Glutamine amidohydrolase | H2O + L-glutamine zwitterion ⇌ NH4(+) + L-glutamate | intracellular | 1.4.1.13, 1.4.7.1, 3.5.1.2, 3.5.1.38, 4.3.3.6, 6.3.5.4, 6.3.5.5 | Maqu_0769 or MetaCyc_GHYZ_1669_MONOMER or MetaCyc_GHYZ_2092_MONOMER or MetaCyc_GHYZ_2173_MONOMER or MetaCyc_GHYZ_2654_MONOMER or MetaCyc_GHYZ_2866_MONOMER or MetaCyc_GHYZ_848_MONOMER or MetaCyc_GHYZ_849_MONOMER | -
MNXR59766_i: L-erythro-4-hydroxyglutamate:2-oxoglutarate aminotransferase | 2-oxoglutarate + 4-hydroxy-L-glutamate(1-) ⇌ L-glutamate + D-4-hydroxy-2-oxoglutarate | intracellular | 2.6.1.1, 2.6.1.23 | Maqu_1032 or Maqu_3500 | -
MNXR56317_i: D-4-Hydroxy-2-oxoglutarate glyoxylate-lyase | pyruvate + glyoxylate ⇌ D-4-hydroxy-2-oxoglutarate | intracellular | 4.1.1.3, 4.1.2.14, 4.1.3.16 | Maqu_0970 or Maqu_0971 or Maqu_0972 or Maqu_1832 | -
MNXR59767_i: D-Aspartate:2-oxoglutarate aminotransferase | 4-hydroxy-L-glutamate(1-) + oxaloacetate ⇌ D-4-hydroxy-2-oxoglutarate + D-aspartate(1-) | intracellular | 2.6.1.21 | Maqu_1032 or Maqu_3500 | -
MNXR32394_i: N-succinyl-L-glutamate amidohydrolase | succinate(2-) + L-glutamate ⇌ N-(3-carboxylatopropanoyl)-L-glutamate(3-) + H2O | intracellular | 3.5.1.96 | Maqu_3311 or MetaCyc_GHYZ_2400_MONOMER or MetaCyc_GHYZ_3371_MONOMER | -
MNXR4831_i: N-succinyl-L-glutamate 5-semialdehyde:NAD+ oxidoreductase | 2 H(+) + NADH(2-) + N-(3-carboxylatopropanoyl)-L-glutamate(3-) ⇌ N-succinyl-L-glutamic 5-semialdehyde(2-) + H2O + NAD(+) | intracellular | 1.2.1.71 | Maqu_3316 or MetaCyc_GHYZ_440_MONOMER or MetaCyc_GHYZ_610_MONOMER or MetaCyc_GHYZ_1265_MONOMER or MetaCyc_GHYZ_3376_MONOMER or MetaCyc_GHYZ_3634_MONOMER | -
MNXR4062_i: L-Proline:NAD+ 5-oxidoreductase | H(+) + H(+) + NADH(2-) + (S)-1-pyrroline-5-carboxylate ⇌ L-proline + NAD(+) | intracellular | 1.5.1.2, 1.5.99.8 | Maqu_0535 or Maqu_2049 | -
MNXR3011_i: trans-4-Hydroxy-L-proline:NAD+ 5-oxidoreductase | H(+) + H(+) + NADH(2-) + 1-pyrroline-3-hydroxy-5-carboxylate ⇌ NAD(+) + trans-4-hydroxy-L-proline zwitterion | intracellular | 1.5.1.12, 1.5.1.2 | Maqu_0535 | -
MNXR3012_i: trans-4-Hydroxy-L-proline:NADP+ 5-oxidoreductase | H(+) + H(+) + NADPH + 1-pyrroline-3-hydroxy-5-carboxylate ⇌ NADP(+) + trans-4-hydroxy-L-proline zwitterion | intracellular | 1.5.1.12, 1.5.1.2 | Maqu_0535 | -
MNXR59472_i: trans-4-Hydroxy-L-proline:(acceptor) oxidoreductase | H(+) + FADH2 + 1-pyrroline-3-hydroxy-5-carboxylate ⇌ trans-4-hydroxy-L-proline zwitterion + FAD | intracellular | 1.5.-.-, 1.5.1.12, 1.5.99.8 | Maqu_0535 | -
MNXR55820_i: L-Proline:NADP+ 5-oxidoreductase | 2 H(+) + (S)-1-pyrroline-5-carboxylate + NADPH ⇌ L-proline + NADP(+) | intracellular | 1.5.1.2 | Maqu_0535 or Maqu_2049 or MetaCyc_GHYZ_538_MONOMER | -
MNXR26535_i: L-1-Pyrroline-3-hydroxy-5-carboxylate:NADP+ oxidoreductase | 2 H2O + NADP(+) + 1-pyrroline-3-hydroxy-5-carboxylate ⇌ H(+) + 4-hydroxy-L-glutamate(1-) + NADPH | intracellular | 1.5.1.12 | Maqu_2049 | -
MNXR26532_i: L-1-Pyrroline-3-hydroxy-5-carboxylate:NAD+ oxidoreductase | 2 H2O + NAD(+) + 1-pyrroline-3-hydroxy-5-carboxylate ⇌ H(+) + NADH(2-) + 4-hydroxy-L-glutamate(1-) | intracellular | 1.5.1.-, 1.5.1.12 | Maqu_2049 or MetaCyc_GHYZ_2096_MONOMER | -
MNXR54919_i: L-erythro-4-Hydroxyglutamate:NAD+ oxidoreductase | H2O + L-4-hydroxyglutamate semialdehyde + NAD(+) ⇌ 2 H(+) + NADH(2-) + 4-hydroxy-L-glutamate(1-) | intracellular | 1.5.1.12, 1.5.99.8 | Maqu_2049 | -
MNXR32297_i: L-Glutamate 5-semialdehyde:NAD+ oxidoreductase | H2O + L-glutamic 5-semialdehyde zwitterion + NAD(+) ⇌ 2 H(+) + NADH(2-) + L-glutamate | intracellular | 1.5.1.12 | Maqu_2049 | -
MNXR32778_i: ATP:L-glutamate 5-phosphotransferase | ATP + L-glutamate ⇌ L-gamma-glutamyl phosphate(2-) + ADP | intracellular | 2.7.2.11 | Maqu_0858 or MetaCyc_GHYZ_872_MONOMER | -
MNXR2454_i: L-glutamate-5-semialdehyde:NADP+ 5-oxidoreductase (phosphorylating) | H(+) + L-gamma-glutamyl phosphate(2-) + NADPH ⇌ L-glutamic 5-semialdehyde zwitterion + NADP(+) + phosphate | intracellular | 1.2.1.41 | Maqu_2417 or MetaCyc_GHYZ_2468_MONOMER | -
MNXR2453_i: R03314 | H(+) + H2O + (S)-1-pyrroline-5-carboxylate ⇌ L-glutamic 5-semialdehyde zwitterion | intracellular | - | - | -
MNXR14923_i: 4-Aminobutyraldehyde:NAD+ oxidoreductase | H2O + 4-ammoniobutanal + NADP(+) ⇌ 2 H(+) + 4-aminobutanoate + NADPH | intracellular | 1.2.1.3 | Maqu_0438 or Maqu_0607 or Maqu_3410 | -
MNXR337_i: 4-aminobutanal:NAD+ 1-oxidoreductase | H2O + 4-ammoniobutanal + NAD(+) ⇌ 2 H(+) + NADH(2-) + 4-aminobutanoate | intracellular | 1.2.1.-, 1.2.1.19, 1.2.1.3 | Maqu_0438 or Maqu_0607 or Maqu_3410 | -
MNXR3689_i: N4-Acetylaminobutanal:NAD+ oxidoreductase | 2 H(+) + NADH(2-) + 4-acetamidobutanoate ⇌ 4-acetamidobutanal + H2O + NAD(+) | intracellular | 1.2.1.3 | Maqu_0438 or Maqu_0607 or Maqu_3410 or MetaCyc_GHYZ_440_MONOMER or MetaCyc_GHYZ_610_MONOMER or MetaCyc_GHYZ_1265_MONOMER or MetaCyc_GHYZ_3376_MONOMER or MetaCyc_GHYZ_3634_MONOMER or MetaCyc_GHYZ_3472_MONOMER | -
MNXR55775_i: N-(omega)-Hydroxyarginine,NADPH:oxygen oxidoreductase (nitric-oxide-forming) | H(+) + 2 H2O + 2 L-citrulline zwitterion + 2 nitric oxide + NADP(+) ⇌ 2 H(+) + 2 N(omega)-hydroxyarginine + 2 dioxygen + NADPH | intracellular | 1.14.13.165, 1.14.13.39 | MetaCyc_GHYZ_932_MONOMER or MetaCyc_GHYZ_3650_MONOMER | -
MNXR55774_i: L-Arginine,NADPH:oxygen oxidoreductase (N-(omega)-hydroxyarginine-forming) | H(+) + dioxygen + NADPH + L-argininium(1+) ⇌ H(+) + N(omega)-hydroxyarginine + H2O + NADP(+) | intracellular | 1.14.13.165, 1.14.13.39 | MetaCyc_GHYZ_932_MONOMER or MetaCyc_GHYZ_3650_MONOMER | -
MNXR7577_i: L-Arginine,NADPH:oxygen oxidoreductase (nitric-oxide-forming) | 4 H2O + 2 L-citrulline zwitterion + 2 nitric oxide + 3 NADP(+) ⇌ H(+) + 4 dioxygen + 3 NADPH + 2 L-argininium(1+) | intracellular | 1.14.13.165, 1.14.13.39 | MetaCyc_GHYZ_932_MONOMER or MetaCyc_GHYZ_3650_MONOMER | -
MNXR782_i: 2-(Nomega-L-arginino)succinate arginine-lyase (fumarate-forming) | L-argininium(1+) + fumarate(2-) ⇌ (N(omega)-L-arginino)succinate(1-) | intracellular | 4.3.2.1 | Maqu_0490 or MetaCyc_GHYZ_493_MONOMER | -
MNXR783_i: L-Citrulline:L-aspartate ligase (AMP-forming) | H(+) + diphosphate(3-) + AMP + (N(omega)-L-arginino)succinate(1-) ⇌ L-citrulline zwitterion + ATP + L-aspartate(1-) | intracellular | 6.3.4.5 | Maqu_2588 or MetaCyc_GHYZ_2647_MONOMER | -
MNXR8886_i: N-acetyl-L-citrulline amidohydrolase | H2O + N-acetyl-L-citrullinate ⇌ L-citrulline zwitterion + acetate | intracellular | 3.5.1.16, 3.5.1.- | Maqu_3558 or MetaCyc_GHYZ_3620_MONOMER | -
MNXR3940_i: Carbamoyl-phosphate:L-ornithine carbamoyltransferase | H(+) + L-citrulline zwitterion + phosphate ⇌ L-ornithinium(1+) + carbamoyl phosphate(2-) | intracellular | 2.1.3.3 | MetaCyc_GHYZ_2365_MONOMER | -
MNXR879_i: succinyl-CoA:L-arginine N2-succinyltransferase | H(+) + CoA + N(2)-(3-carboxylatopropionyl)-L-arginine(1-) ⇌ L-argininium(1+) + succinyl-CoA(5-) | intracellular | 2.3.1.109 | Maqu_2890 or Maqu_3317 or Maqu_3318 | -
MNXR32423_i: N2-succinyl-L-ornithine:2-oxoglutarate 5-aminotransferase | N(2)-succinyl-L-ornithinate(1-) + 2-oxoglutarate ⇌ N-succinyl-L-glutamic 5-semialdehyde(2-) + L-glutamate | intracellular | 2.6.1.81 | MetaCyc_GHYZ_3379_MONOMER | -
MNXR56693_i: L-proline:(acceptor) oxidoreductase | H(+) + AH2 + (S)-1-pyrroline-5-carboxylate ⇌ L-proline + an oxidized electron acceptor | intracellular | 1.5.99.8 | Maqu_2049 or Maqu_0535 | -
MNXR59113_i: R00135 | H2O + a peptide ⇌ L-proline + a peptide | intracellular | 3.4.11.5 | Maqu_0771 | -
MNXR5681_i: proline racemase | D-proline zwitterion ⇌ L-proline | intracellular | 5.1.1.4 | MetaCyc_GHYZ_2189_MONOMER | -
MNXR382_i: ATP:N-acetyl-L-glutamate 5-phosphotransferase | ATP + N-acetyl-L-glutamate(2-) ⇌ N-acetyl-L-gamma-glutamyl phosphate(3-) + ADP | intracellular | 2.7.2.8 | Maqu_3560 or MetaCyc_GHYZ_3622_MONOMER | -